Cardiolipin Biosynthesis CL(20:4(5Z,8Z,11Z,14Z)/20:2(11Z,14Z)/22:5(7Z,10Z,13Z,16Z,19Z)/18:2(9Z,12Z)) (SMP0247149)

Organism: Homo sapiens
Category: Metabolite Pathway / Metabolic

Summary:
Cardiolipin (CL) is an important component of the inner mitochondrial membrane where it constitutes about 20% of the total lipid composition. It is essential for the optimal function of numerous enzymes that are involved in mitochondrial energy metabolism (Wikipedia). Cardiolipin biosynthesis occurs mainly in the mitochondria, but there also exists an alternative synthesis route for CDP-diacylglycerol that takes place in the endoplasmic reticulum. This second route may supplement this pathway. All membrane-localized enzymes are coloured dark green in the image. First, dihydroxyacetone phosphate (or glycerone phosphate) from glycolysis is used by the cytosolic enzyme glycerol-3-phosphate dehydrogenase [NAD(+)] to synthesize sn-glycerol 3-phosphate. Second, the mitochondrial outer membrane enzyme glycerol-3-phosphate acyltransferase esterifies an acyl-group to the sn-1 position of sn-glycerol 3-phosphate to form 1-acyl-sn-glycerol 3-phosphate (lysophosphatidic acid or LPA). Third, the enzyme 1-acyl-sn-glycerol-3-phosphate acyltransferase converts LPA into phosphatidic acid (PA or 1,2-diacyl-sn-glycerol 3-phosphate) by esterifying an acyl-group to the sn-2 position of the glycerol backbone. PA is then transferred to the inner mitochondrial membrane to continue cardiolipin synthesis. Fourth, magnesium-dependent phosphatidate cytidylyltransferase catalyzes the conversion of PA into CDP-diacylglycerol. Fifth, CDP-diacylglycerol--glycerol-3-phosphate 3-phosphatidyltransferase synthesizes phosphatidylglycerophosphate (PGP). Sixth, phosphatidylglycerophosphatase and protein-tyrosine phosphatase dephosphorylates PGP to form phosphatidylglycerol (PG). Last, cardiolipin synthase catalyzes the synthesis of cardiolipin by transferring a phosphatidyl group from a second CDP-diacylglycerol to PG. It requires a divalent metal cation cofactor.

Reactions among these elements:
1. Dihydroxyacetone phosphate + NADH => Glycerol 3-phosphate + NAD; catalyst: Glycerol-3-phosphate dehydrogenase [NAD(+)], cytoplasmic (GPD1)
2. Arachidonyl-CoA + Glycerol 3-phosphate => Coenzyme A + LysoPA(20:4(5Z,8Z,11Z,14Z)/0:0); catalyst: Glycerol-3-phosphate acyltransferase (GPAM)
3. LysoPA(20:4(5Z,8Z,11Z,14Z)/0:0) + Eicosadienoyl-CoA => PA(20:4(5Z,8Z,11Z,14Z)/20:2(11Z,14Z)) + Coenzyme A; catalyst: 1-Acyl-sn-glycerol-3-phosphate acyltransferase epsilon (AGPAT5)
4. Cytidine triphosphate + PA(20:4(5Z,8Z,11Z,14Z)/20:2(11Z,14Z)) => Pyrophosphate + CDP-DG(20:4(5Z,8Z,11Z,14Z)/20:2(11Z,14Z)); catalyst: Phosphatidate cytidylyltransferase 2 (CDS2)
5. CDP-DG(20:4(5Z,8Z,11Z,14Z)/20:2(11Z,14Z)) + Glycerol 3-phosphate => PGP(20:4(5Z,8Z,11Z,14Z)/20:2(11Z,14Z)) + Cytidine monophosphate; catalyst: CDP-diacylglycerol--glycerol-3-phosphate 3-phosphatidyltransferase, mitochondrial (PGS1)

Proteins:
Glycerol-3-phosphate dehydrogenase [NAD(+)], cytoplasmic (GPD1, P21695); 1-Acyl-sn-glycerol-3-phosphate acyltransferase epsilon (AGPAT5, Q9NUQ2); Phosphatidate cytidylyltransferase 2 (CDS2, O95674); CDP-diacylglycerol--glycerol-3-phosphate 3-phosphatidyltransferase, mitochondrial (PGS1, Q32NB8); Phosphatidylglycerophosphatase and protein-tyrosine phosphatase 1 (PTPMT1, Q8WUK0); Cardiolipin synthase (CRLS1, Q9UJA2); Glycerol-3-phosphate acyltransferase

Genes in the diagram:
GPAM

Metabolites:
Arachidonyl-CoA; CDP-DG(20:4(5Z,8Z,11Z,14Z)/20:2(11Z,14Z)); CDP-DG(22:5(7Z,10Z,13Z,16Z,19Z)/18:2(9Z,12Z)); Coenzyme A; Cytidine monophosphate; Cytidine triphosphate; Dihydroxyacetone phosphate; Eicosadienoyl-CoA; Glycerol 3-phosphate; Hydrogen Ion; LysoPA(20:4(5Z,8Z,11Z,14Z)/0:0); NAD; NADH; PA(20:4(5Z,8Z,11Z,14Z)/20:2(11Z,14Z)); PG(16:0/16:0); PGP(20:4(5Z,8Z,11Z,14Z)/20:2(11Z,14Z)); Phosphate; Pyrophosphate; Water

References:
PMID 16678169, PMID 21173190, PMID 22409430, PMID 18238778, PMID 16460752, PMID 24549054, PMID 7772607, PMID 14702039, PMID 17974005